One subsystem of Path2Models BMID000000141057, a genome-scale metabolic model of Clostridium saccharolyticum (strain ATCC 35040 / DSM 2544 / NRCC 2533 / WM1): 1 reaction and 1 gene.
The model assigns no subsystems; reactions are grouped by the KEGG pathway of their KEGG reaction, so a group may be only a fragment of its pathway. Arrows are two-way because the pipeline did not curate directions.

reaction | equation | compartment | EC | gene rule | PMID
R05599 | H2O + (E)-2-benzylidenesuccinyl-CoA(5-) ⇌ 2-carboxymethyl-3-hydroxyphenylpropionyl-CoA | intracellular | 4.2.1.- | MetaCyc_GHTP_4011_MONOMER | -

Subsystem: Toluene degradation